A KEGG organism pathway
Organism: Verrucomicrobium sp. GAS474 (Prokaryotes > Bacteria > Verrucomicrobiota > Verrucomicrobium)
Derived from the reference map by orthology, which does not show that the pathway is active here.

Reaction sequence 1 (genes listed for only part of it):
Step 1: GTP => Formamidopyrimidine nucleoside triphosphate. GTP + H2O <=> Formamidopyrimidine nucleoside triphosphate (R00428, EC 3.5.4.16). Catalysed by GTP cyclohydrolase IB: SAMN05444156_1336.
Step 2: Formamidopyrimidine nucleoside triphosphate => 2,5-Diaminopyrimidine nucleoside triphosphate. Formamidopyrimidine nucleoside triphosphate + H2O <=> 2,5-Diaminopyrimidine nucleoside triphosphate + Formate (R05046, EC 3.5.4.16). Catalysed by GTP cyclohydrolase IB: SAMN05444156_1336.
Step 3: 2,5-Diaminopyrimidine nucleoside triphosphate <=> 2,5-Diamino-6-(5'-triphosphoryl-3',4'-trihydroxy-2'-oxopentyl)-amino-4-oxopyrimidine (R05048, EC 3.5.4.16). Catalysed by GTP cyclohydrolase IB: SAMN05444156_1336.
Step 4: 2,5-Diamino-6-(5'-triphosphoryl-3',4'-trihydroxy-2'-oxopentyl)-amino-4-oxopyrimidine => 7,8-Dihydroneopterin 3'-triphosphate. 7,8-Dihydroneopterin 3'-triphosphate + H2O <=> 2,5-Diamino-6-(5'-triphosphoryl-3',4'-trihydroxy-2'-oxopentyl)-amino-4-oxopyrimidine (R04639, EC 3.5.4.16). Catalysed by GTP cyclohydrolase IB: SAMN05444156_1336.
Step 5: 7,8-Dihydroneopterin 3'-triphosphate => Dihydroneopterin phosphate. Reaction R04638. No gene is listed for this step.
Step 6: Dihydroneopterin phosphate => 7,8-Dihydroneopterin. Reaction R04621. No gene is listed for this step.
* Alternative to steps 5-6: 7,8-Dihydroneopterin 3'-triphosphate => 7,8-Dihydroneopterin. 7,8-Dihydroneopterin 3'-triphosphate + 3 H2O <=> 7,8-Dihydroneopterin + 3 Orthophosphate (R04620, EC 3.1.3.1). Catalysed by alkaline phosphatase: SAMN05444156_0798.
Step 7: 7,8-Dihydroneopterin => 6-(Hydroxymethyl)-7,8-dihydropterin. 7,8-Dihydroneopterin <=> Glycolaldehyde + 6-(Hydroxymethyl)-7,8-dihydropterin (R03504, EC 4.1.2.25). Catalysed by 7,8-dihydroneopterin aldolase/epimerase/oxygenase: SAMN05444156_1098.
Step 8: 6-(Hydroxymethyl)-7,8-dihydropterin => 6-Hydroxymethyl-7,8-dihydropterin diphosphate. ATP + 6-(Hydroxymethyl)-7,8-dihydropterin <=> AMP + 6-Hydroxymethyl-7,8-dihydropterin diphosphate (R03503, EC 2.7.6.3). Catalysed by 2-amino-4-hydroxy-6-hydroxymethyldihydropteridine diphosphokinase: SAMN05444156_2241.
Step 9: From the product of step 7: 6-(Hydroxymethyl)-7,8-dihydropterin => Dihydropteroate. 6-(Hydroxymethyl)-7,8-dihydropterin + 4-Aminobenzoate <=> Dihydropteroate + H2O (R03066, EC 2.5.1.15). Catalysed by dihydropteroate synthase: SAMN05444156_1447.
Step 10: From the product of step 8: 6-Hydroxymethyl-7,8-dihydropterin diphosphate => Dihydropteroate. 6-Hydroxymethyl-7,8-dihydropterin diphosphate + 4-Aminobenzoate <=> Diphosphate + Dihydropteroate (R03067, EC 2.5.1.15). Catalysed by dihydropteroate synthase: SAMN05444156_1447.
Step 11: Dihydropteroate => Dihydrofolate. ATP + Dihydropteroate + L-Glutamate <=> ADP + Orthophosphate + Dihydrofolate (R02237, EC 6.3.2.12, 6.3.2.17). Catalysed by dihydrofolate synthase / folylpolyglutamate synthase: SAMN05444156_3168.
Step 12: Dihydrofolate <=> Tetrahydrofolate. Tetrahydrofolate + NAD+ <=> Dihydrofolate + NADH + H+ (R00936, EC 1.5.1.3). Catalysed by dihydrofolate reductase: SAMN05444156_0232. Alternatively: Tetrahydrofolate + NADP+ <=> Dihydrofolate + NADPH + H+ (R00939, EC 1.5.1.3). Catalysed by dihydrofolate reductase: SAMN05444156_0232.

Reaction sequence 2:
Step 1: UMP <=> UDP. ATP + UMP <=> ADP + UDP (R00158, EC 2.7.4.22). Catalysed by uridylate kinase: SAMN05444156_1804.
Step 2: UDP <=> UTP. ATP + UDP <=> ADP + UTP (R00156, EC 2.7.4.6). Catalysed by nucleoside-diphosphate kinase: SAMN05444156_0152.
Step 3: UTP => CTP. ATP + UTP + Ammonia <=> ADP + Orthophosphate + CTP (R00571, EC 6.3.4.2). Catalysed by CTP synthase: SAMN05444156_1893. Alternatively: ATP + UTP + L-Glutamine + H2O <=> ADP + Orthophosphate + CTP + L-Glutamate (R00573, EC 6.3.4.2). Catalysed by CTP synthase: SAMN05444156_1893.
Step 4: CTP <=> CDP. ATP + CDP <=> ADP + CTP (R00570, EC 2.7.4.6). Catalysed by nucleoside-diphosphate kinase: SAMN05444156_0152.

Reaction sequence 3:
Step 1: L-Aspartate => Iminoaspartate. L-Aspartate + Oxygen <=> Iminoaspartate + Hydrogen peroxide (R00481, EC 1.4.3.16). Catalysed by L-aspartate oxidase: SAMN05444156_2034.
Step 2: Iminoaspartate => Quinolinate. Quinolinate + 2 H2O + Orthophosphate <=> Iminoaspartate + Glycerone phosphate (R04292, EC 2.5.1.72). Catalysed by quinolinate synthase: SAMN05444156_3154.
Step 3: Quinolinate => Nicotinate D-ribonucleotide. Nicotinate D-ribonucleotide + Diphosphate + CO2 <=> Quinolinate + 5-Phospho-alpha-D-ribose 1-diphosphate (R03348, EC 2.4.2.19). Catalysed by nicotinate-nucleotide pyrophosphorylase (carboxylating): SAMN05444156_1805.
Step 4: Nicotinate D-ribonucleotide => Deamino-NAD+. ATP + Nicotinate D-ribonucleotide <=> Diphosphate + Deamino-NAD+ (R03005, EC 2.7.7.18). Catalysed by nicotinate-nucleotide adenylyltransferase: SAMN05444156_1338.
Step 5: Deamino-NAD+ => NAD+. ATP + Deamino-NAD+ + L-Glutamine + H2O <=> AMP + Diphosphate + NAD+ + L-Glutamate (R00257, EC 6.3.5.1). Catalysed by NAD+ synthase (glutamine-hydrolysing): SAMN05444156_2709.

Reaction sequence 4:
Step 1: L-Valine <=> 3-Methyl-2-oxobutanoic acid. L-Valine + 2-Oxoglutarate <=> 3-Methyl-2-oxobutanoic acid + L-Glutamate (R01214, EC 2.6.1.42). Catalysed by branched-chain amino acid aminotransferase: SAMN05444156_2815.
Step 2: 3-Methyl-2-oxobutanoic acid => 2-Dehydropantoate. 5,10-Methylenetetrahydrofolate + 3-Methyl-2-oxobutanoic acid + H2O <=> Tetrahydrofolate + 2-Dehydropantoate (R01226, EC 2.1.2.11). Catalysed by 3-methyl-2-oxobutanoate hydroxymethyltransferase: SAMN05444156_2242.
Step 3: 2-Dehydropantoate => (R)-Pantoate. (R)-Pantoate + NADP+ <=> 2-Dehydropantoate + NADPH + H+ (R02472, EC 1.1.1.169). Catalysed by 2-dehydropantoate 2-reductase: SAMN05444156_1065.
Step 4: New starting compound: L-Aspartate => beta-Alanine. L-Aspartate <=> beta-Alanine + CO2 (R00489, EC 4.1.1.11). Catalysed by aspartate 1-decarboxylase: SAMN05444156_0151.
Step 5: (R)-Pantoate + beta-Alanine => Pantothenate. ATP + (R)-Pantoate + beta-Alanine <=> AMP + Diphosphate + Pantothenate (R02473, EC 6.3.2.1). Catalysed by pantoate--beta-alanine ligase: SAMN05444156_2664.

Reaction sequence 5:
Step 1: GTP => (8S)-3',8-Cyclo-7,8-dihydroguanosine 5'-triphosphate. GTP + S-Adenosyl-L-methionine + Reduced acceptor <=> (8S)-3',8-Cyclo-7,8-dihydroguanosine 5'-triphosphate + 5'-Deoxyadenosine + L-Methionine + Acceptor (R09394, EC 4.1.99.22). Catalysed by GTP 3',8-cyclase: SAMN05444156_2896.
Step 2: (8S)-3',8-Cyclo-7,8-dihydroguanosine 5'-triphosphate => Precursor Z. (8S)-3',8-Cyclo-7,8-dihydroguanosine 5'-triphosphate + H2O <=> Precursor Z + Diphosphate (R11372, EC 4.6.1.17). Catalysed by cyclic pyranopterin monophosphate synthase: SAMN05444156_0594.
Step 3: Precursor Z => Molybdopterin. Precursor Z + 2 Thiocarboxy-[sulfur-carrier protein] <=> Molybdopterin + 2 Sulfur-carrier protein (R09395, EC 2.8.1.12). Catalysed by molybdopterin synthase catalytic subunit: SAMN05444156_2898.
Step 4: Molybdopterin => Adenylated molybdopterin. ATP + Molybdopterin <=> Diphosphate + Adenylated molybdopterin (R09726, EC 2.7.7.75). Catalysed by molybdopterin adenylyltransferase: SAMN05444156_0517.
Step 5: Adenylated molybdopterin => Molybdoenzyme molybdenum cofactor. Adenylated molybdopterin + Molybdate <=> Molybdoenzyme molybdenum cofactor + AMP + H2O (R09735, EC 2.10.1.1). Catalysed by molybdopterin molybdotransferase: SAMN05444156_1918.

Reaction sequence 6:
Step 1: IMP => N6-(1,2-Dicarboxyethyl)-AMP. GTP + IMP + L-Aspartate <=> GDP + Orthophosphate + N6-(1,2-Dicarboxyethyl)-AMP (R01135, EC 6.3.4.4). Catalysed by adenylosuccinate synthase: SAMN05444156_2808.
Step 2: N6-(1,2-Dicarboxyethyl)-AMP => AMP. N6-(1,2-Dicarboxyethyl)-AMP <=> Fumarate + AMP (R01083, EC 4.3.2.2). Catalysed by adenylosuccinate lyase: SAMN05444156_2962.
Step 3: AMP => ADP. ATP + AMP <=> 2 ADP (R00127, EC 2.7.4.3). Catalysed by adenylate kinase: SAMN05444156_2763.
Step 4: ADP => ATP. ATP + NDP <=> ADP + Nucleoside triphosphate (R00331, EC 2.7.4.6). Catalysed by nucleoside-diphosphate kinase: SAMN05444156_0152.

Reaction sequence 7 (genes listed for only part of it):
Step 1: GTP => 2,5-Diamino-6-(5-phospho-D-ribosylamino)pyrimidin-4(3H)-one. GTP + 4 H2O <=> Formate + 2,5-Diamino-6-(5-phospho-D-ribosylamino)pyrimidin-4(3H)-one + 2 Orthophosphate (R00425, EC 3.5.4.25). Catalysed by 3,4-dihydroxy 2-butanone 4-phosphate synthase / GTP cyclohydrolase II: SAMN05444156_0047, SAMN05444156_2341.
Step 2: 2,5-Diamino-6-(5-phospho-D-ribosylamino)pyrimidin-4(3H)-one => 5-Amino-6-(5'-phosphoribosylamino)uracil. 2,5-Diamino-6-(5-phospho-D-ribosylamino)pyrimidin-4(3H)-one + H2O <=> 5-Amino-6-(5'-phosphoribosylamino)uracil + Ammonia (R03459, EC 3.5.4.26). Catalysed by diaminohydroxyphosphoribosylaminopyrimidine deaminase / 5-amino-6-(5-phosphoribosylamino)uracil reductase: SAMN05444156_2346.
Step 3: 5-Amino-6-(5'-phosphoribosylamino)uracil => 5-Amino-6-(5'-phospho-D-ribitylamino)uracil. 5-Amino-6-(5'-phospho-D-ribitylamino)uracil + NADP+ <=> 5-Amino-6-(5'-phosphoribosylamino)uracil + NADPH + H+ (R03458, EC 1.1.1.193). Catalysed by diaminohydroxyphosphoribosylaminopyrimidine deaminase / 5-amino-6-(5-phosphoribosylamino)uracil reductase: SAMN05444156_2346.
Step 4: 5-Amino-6-(5'-phospho-D-ribitylamino)uracil => 5-Amino-6-(1-D-ribitylamino)uracil. Reaction R07280. No gene is listed for this step.
Step 5: New starting compound: D-Ribulose 5-phosphate => L-3,4-Dihydroxybutan-2-one 4-phosphate. D-Ribulose 5-phosphate <=> L-3,4-Dihydroxybutan-2-one 4-phosphate + Formate (R07281, EC 4.1.99.12). Catalysed by 3,4-dihydroxy 2-butanone 4-phosphate synthase / GTP cyclohydrolase II: SAMN05444156_0047, SAMN05444156_2341.
Step 6: 5-Amino-6-(1-D-ribitylamino)uracil + L-3,4-Dihydroxybutan-2-one 4-phosphate => 6,7-Dimethyl-8-(D-ribityl)lumazine. 5-Amino-6-(1-D-ribitylamino)uracil + L-3,4-Dihydroxybutan-2-one 4-phosphate <=> 6,7-Dimethyl-8-(D-ribityl)lumazine + 2 H2O + Orthophosphate (R04457, EC 2.5.1.78). Catalysed by 6,7-dimethyl-8-ribityllumazine synthase: SAMN05444156_2342.
Step 7: 6,7-Dimethyl-8-(D-ribityl)lumazine => Riboflavin. 2 6,7-Dimethyl-8-(D-ribityl)lumazine <=> Riboflavin + 5-Amino-6-(1-D-ribitylamino)uracil (R00066, EC 2.5.1.9). Catalysed by riboflavin synthase: SAMN05444156_2347.
Step 8: Riboflavin => FMN. ATP + Riboflavin <=> ADP + FMN (R00549, EC 2.7.1.26). Catalysed by riboflavin kinase / FMN adenylyltransferase: SAMN05444156_0730.
Step 9: FMN => FAD. ATP + FMN <=> Diphosphate + FAD (R00161, EC 2.7.7.2). Catalysed by riboflavin kinase / FMN adenylyltransferase: SAMN05444156_0730.

Reaction sequence 8 (genes listed for only part of it):
Step 1: Sulfur-carrier protein => Adenylyl-[sulfur-carrier protein]. Reaction R07459. No gene is listed for this step.
Step 2: Adenylyl-[sulfur-carrier protein] => Thiocarboxy-[sulfur-carrier protein]. Reaction R07461. No gene is listed for this step.
Step 3: New starting compound: L-Tyrosine => Iminoglycine. L-Tyrosine + S-Adenosyl-L-methionine + Reduced acceptor <=> Iminoglycine + 4-Cresol + 5'-Deoxyadenosine + L-Methionine + Acceptor (R10246, EC 4.1.99.19). Catalysed by 2-iminoacetate synthase: SAMN05444156_1781.
Step 4: 1-Deoxy-D-xylulose 5-phosphate + Iminoglycine + Thiocarboxy-[sulfur-carrier protein] => 2-[(2R,5Z)-2-Carboxy-4-methylthiazol-5(2H)-ylidene]ethyl phosphate. 1-Deoxy-D-xylulose 5-phosphate + Iminoglycine + Thiocarboxy-[sulfur-carrier protein] <=> 2-[(2R,5Z)-2-Carboxy-4-methylthiazol-5(2H)-ylidene]ethyl phosphate + Sulfur-carrier protein + 2 H2O (R10247, EC 2.8.1.10). Catalysed by thiazole synthase: SAMN05444156_1782.
Step 5: 2-[(2R,5Z)-2-Carboxy-4-methylthiazol-5(2H)-ylidene]ethyl phosphate => 2-(2-Carboxy-4-methylthiazol-5-yl)ethyl phosphate. Reaction R09977. No gene is listed for this step.
Step 6: New starting compound: Aminoimidazole ribotide => 4-Amino-2-methyl-5-(phosphooxymethyl)pyrimidine. Aminoimidazole ribotide + S-Adenosyl-L-methionine <=> 4-Amino-2-methyl-5-(phosphooxymethyl)pyrimidine + 5'-Deoxyadenosine + L-Methionine + Formate + CO (R03472, EC 4.1.99.17). Catalysed by phosphomethylpyrimidine synthase: SAMN05444156_0165.
Step 7: 4-Amino-2-methyl-5-(phosphooxymethyl)pyrimidine => 4-Amino-5-hydroxymethyl-2-methylpyrimidine diphosphate. ATP + 4-Amino-2-methyl-5-(phosphooxymethyl)pyrimidine <=> ADP + 4-Amino-5-hydroxymethyl-2-methylpyrimidine diphosphate (R04509, EC 2.7.4.7). Catalysed by hydroxymethylpyrimidine/phosphomethylpyrimidine kinase: SAMN05444156_0204.
Step 8: 4-Amino-5-hydroxymethyl-2-methylpyrimidine diphosphate + 2-(2-Carboxy-4-methylthiazol-5-yl)ethyl phosphate => Thiamin monophosphate. 4-Amino-5-hydroxymethyl-2-methylpyrimidine diphosphate + 2-(2-Carboxy-4-methylthiazol-5-yl)ethyl phosphate <=> Thiamin monophosphate + Diphosphate + CO2 (R10712, EC 2.5.1.3). Catalysed by thiamine-phosphate pyrophosphorylase: SAMN05444156_2416.
Step 9: Thiamin monophosphate => Thiamin diphosphate. ATP + Thiamin monophosphate <=> ADP + Thiamin diphosphate (R00617, EC 2.7.4.16). Catalysed by thiamine-monophosphate kinase: SAMN05444156_1489.

Reaction sequence 9:
Step 1: L-Glutamine => Carbamoyl phosphate. 2 ATP + L-Glutamine + HCO3- + H2O <=> 2 ADP + Orthophosphate + L-Glutamate + Carbamoyl phosphate (R00575, EC 6.3.5.5). Catalysed by carbamoyl-phosphate synthase large subunit: SAMN05444156_0187; carbamoyl-phosphate synthase small subunit: SAMN05444156_3036.
Step 2: Carbamoyl phosphate => N-Carbamoyl-L-aspartate. Carbamoyl phosphate + L-Aspartate <=> Orthophosphate + N-Carbamoyl-L-aspartate (R01397, EC 2.1.3.2). Catalysed by aspartate carbamoyltransferase catalytic subunit: SAMN05444156_3034.
Step 3: N-Carbamoyl-L-aspartate => (S)-Dihydroorotate. (S)-Dihydroorotate + H2O <=> N-Carbamoyl-L-aspartate (R01993, EC 3.5.2.3). Catalysed by dihydroorotase: SAMN05444156_3035.
Step 4: (S)-Dihydroorotate => Orotate. (S)-Dihydroorotate + Quinone <=> Orotate + Hydroquinone (R01868, EC 1.3.5.2). Catalysed by dihydroorotate dehydrogenase: SAMN05444156_0768.
Step 5: Orotate + 5-Phospho-alpha-D-ribose 1-diphosphate => Orotidine 5'-phosphate. Orotidine 5'-phosphate + Diphosphate <=> Orotate + 5-Phospho-alpha-D-ribose 1-diphosphate (R01870, EC 2.4.2.10). Catalysed by orotate phosphoribosyltransferase: SAMN05444156_1859.
Step 6: Orotidine 5'-phosphate => UMP. Orotidine 5'-phosphate <=> UMP + CO2 (R00965, EC 4.1.1.23). Catalysed by orotidine-5'-phosphate decarboxylase: SAMN05444156_2705.

Reaction sequence 10 (genes listed for only part of it):
Step 1: L-Glutamate => L-Glutamyl-tRNA(Glu). tRNA(Glu) + L-Glutamate + ATP <=> L-Glutamyl-tRNA(Glu) + Diphosphate + AMP (R05578, EC 6.1.1.17). Catalysed by glutamyl-tRNA synthetase: SAMN05444156_1069, SAMN05444156_1619.
Step 2: L-Glutamyl-tRNA(Glu) => (S)-4-Amino-5-oxopentanoate. L-Glutamyl-tRNA(Glu) + NADPH + H+ <=> (S)-4-Amino-5-oxopentanoate + tRNA(Glu) + NADP+ (R04109, EC 1.2.1.70). Catalysed by glutamyl-tRNA reductase: SAMN05444156_1104.
Step 3: (S)-4-Amino-5-oxopentanoate => 5-Aminolevulinate. 5-Aminolevulinate <=> (S)-4-Amino-5-oxopentanoate (R02272, EC 5.4.3.8). Catalysed by glutamate-1-semialdehyde 2,1-aminomutase: SAMN05444156_1875, SAMN05444156_2748.
Step 4: 5-Aminolevulinate => Porphobilinogen. 2 5-Aminolevulinate <=> Porphobilinogen + 2 H2O (R00036, EC 4.2.1.24). Catalysed by porphobilinogen synthase: SAMN05444156_0066.
Step 5: Porphobilinogen => Hydroxymethylbilane. 4 Porphobilinogen + H2O <=> Hydroxymethylbilane + 4 Ammonia (R00084, EC 2.5.1.61). Catalysed by hydroxymethylbilane synthase: SAMN05444156_1105.
Step 6: Hydroxymethylbilane => Uroporphyrinogen III. Hydroxymethylbilane <=> Uroporphyrinogen III + H2O (R03165, EC 4.2.1.75). Catalysed by uroporphyrinogen III methyltransferase / synthase: SAMN05444156_1106.
Step 7: Uroporphyrinogen III => Coproporphyrinogen III. Reaction R03197. No gene is listed for this step.
Step 8: Coproporphyrinogen III => Protoporphyrinogen IX. Reaction R03220 or R06895. No gene is listed for this step.
Step 9: Protoporphyrinogen IX => Protoporphyrin. Reaction R03222 or R09489 or R12605. No gene is listed for this step.
Step 10: Protoporphyrin => Heme. Reaction R00310. No gene is listed for this step.

Reaction sequence 11 (genes listed for only part of it):
Step 1: Malonyl-[acyl-carrier protein] => Malonyl-[acp] methyl ester. Reaction R09543. No gene is listed for this step.
Step 2: Malonyl-[acp] methyl ester => 3-Ketoglutaryl-[acp] methyl ester. Malonyl-[acp] methyl ester + Malonyl-[acyl-carrier protein] <=> 3-Ketoglutaryl-[acp] methyl ester + CO2 + Acyl-carrier protein (R10115, EC 2.3.1.179, 2.3.1.41). Catalysed by 3-oxoacyl-[acyl-carrier-protein] synthase I: SAMN05444156_2745; 3-oxoacyl-[acyl-carrier-protein] synthase II: SAMN05444156_0847, SAMN05444156_1674, SAMN05444156_2389, SAMN05444156_2520.
Step 3: 3-Ketoglutaryl-[acp] methyl ester => 3-Hydroxyglutaryl-[acp] methyl ester. 3-Ketoglutaryl-[acp] methyl ester + NADPH + H+ <=> 3-Hydroxyglutaryl-[acp] methyl ester + NADP+ (R10116, EC 1.1.1.100). Catalysed by 3-oxoacyl-[acyl-carrier protein] reductase: SAMN05444156_0457, SAMN05444156_0962, SAMN05444156_0965, SAMN05444156_1231, SAMN05444156_2518.
Step 4: 3-Hydroxyglutaryl-[acp] methyl ester => Enoylglutaryl-[acp] methyl ester. 3-Hydroxyglutaryl-[acp] methyl ester <=> Enoylglutaryl-[acp] methyl ester + H2O (R10117, EC 4.2.1.59). Catalysed by 3-hydroxyacyl-[acyl-carrier-protein] dehydratase: SAMN05444156_1669.
Step 5: Enoylglutaryl-[acp] methyl ester => Glutaryl-[acp] methyl ester. Reaction R10118. No gene is listed for this step.
Step 6: Glutaryl-[acp] methyl ester => 3-Ketopimeloyl-[acp] methyl ester. Glutaryl-[acp] methyl ester + Malonyl-[acyl-carrier protein] <=> 3-Ketopimeloyl-[acp] methyl ester + CO2 + Acyl-carrier protein (R10119, EC 2.3.1.179, 2.3.1.41). Catalysed by 3-oxoacyl-[acyl-carrier-protein] synthase I: SAMN05444156_2745; 3-oxoacyl-[acyl-carrier-protein] synthase II: SAMN05444156_0847, SAMN05444156_1674, SAMN05444156_2389, SAMN05444156_2520.
Step 7: 3-Ketopimeloyl-[acp] methyl ester => 3-Hydroxypimeloyl-[acp] methyl ester. 3-Ketopimeloyl-[acp] methyl ester + NADPH + H+ <=> 3-Hydroxypimeloyl-[acp] methyl ester + NADP+ (R10120, EC 1.1.1.100). Catalysed by 3-oxoacyl-[acyl-carrier protein] reductase: SAMN05444156_0457, SAMN05444156_0962, SAMN05444156_0965, SAMN05444156_1231, SAMN05444156_2518.
Step 8: 3-Hydroxypimeloyl-[acp] methyl ester => Enoylpimeloyl-[acp] methyl ester. 3-Hydroxypimeloyl-[acp] methyl ester <=> Enoylpimeloyl-[acp] methyl ester + H2O (R10121, EC 4.2.1.59). Catalysed by 3-hydroxyacyl-[acyl-carrier-protein] dehydratase: SAMN05444156_1669.
Step 9: Enoylpimeloyl-[acp] methyl ester => Pimeloyl-[acyl-carrier protein] methyl ester. Reaction R10122. No gene is listed for this step.
Step 10: Pimeloyl-[acyl-carrier protein] methyl ester => Pimeloyl-[acyl-carrier protein]. Reaction R09725. No gene is listed for this step.

Reaction sequence 12 (genes listed for only part of it):
Step 1: Chorismate => 3-[(1-Carboxyvinyl)oxy]benzoate. Chorismate <=> 3-[(1-Carboxyvinyl)oxy]benzoate + H2O (R10666, EC 4.2.1.151). Catalysed by chorismate dehydratase: SAMN05444156_0208.
Step 2: 3-[(1-Carboxyvinyl)oxy]benzoate => 6-Amino-6-deoxyfutalosine. S-Adenosyl-L-methionine + 3-[(1-Carboxyvinyl)oxy]benzoate + H2O <=> 6-Amino-6-deoxyfutalosine + L-Methionine + HCO3- (R10667, EC 2.5.1.120). Catalysed by aminodeoxyfutalosine synthase: SAMN05444156_3074.
Step 3: 6-Amino-6-deoxyfutalosine => Futalosine. 6-Amino-6-deoxyfutalosine + H2O <=> Futalosine + Ammonia (R10695, EC 3.5.4.40). Catalysed by aminodeoxyfutalosine deaminase: SAMN05444156_1232.
Step 4: Futalosine => Dehypoxanthine futalosine. Reaction R08587. No gene is listed for this step.
Step 5: Dehypoxanthine futalosine => Cyclic dehypoxanthine futalosine. Dehypoxanthine futalosine + S-Adenosyl-L-methionine <=> Cyclic dehypoxanthine futalosine + 5'-Deoxyadenosine + L-Methionine (R08588, EC 1.21.98.1). Catalysed by cyclic dehypoxanthinyl futalosine synthase: SAMN05444156_0207.
Step 6: Cyclic dehypoxanthine futalosine => 1,4-Dihydroxy-6-naphthoate. Cyclic dehypoxanthine futalosine <=> 1,4-Dihydroxy-6-naphthoate + Glycerone (R08589, EC 4.1.99.29). Catalysed by 5,8-dihydroxy-2-naphthoate synthase: SAMN05444156_1783.

Reaction sequence 13 (genes listed for only part of it):
Step 1: D-Erythrose 4-phosphate <=> 4-Phospho-D-erythronate. Reaction R01825. No gene is listed for this step.
Step 2: 4-Phospho-D-erythronate <=> 2-Oxo-3-hydroxy-4-phosphobutanoate. Reaction R04210. No gene is listed for this step.
Step 3: 2-Oxo-3-hydroxy-4-phosphobutanoate <=> O-Phospho-4-hydroxy-L-threonine. Reaction R05085. No gene is listed for this step.
Step 4: O-Phospho-4-hydroxy-L-threonine => 2-Amino-3-oxo-4-phosphonooxybutyrate. O-Phospho-4-hydroxy-L-threonine + NAD+ <=> 2-Amino-3-oxo-4-phosphonooxybutyrate + NADH + H+ (R05681, EC 1.1.1.262). Catalysed by 4-hydroxythreonine-4-phosphate dehydrogenase: SAMN05444156_1347.
Step 5: 2-Amino-3-oxo-4-phosphonooxybutyrate => 3-Amino-2-oxopropyl phosphate. 2-Amino-3-oxo-4-phosphonooxybutyrate <=> 3-Amino-2-oxopropyl phosphate + CO2 (R07406, EC 1.1.1.262). Catalysed by 4-hydroxythreonine-4-phosphate dehydrogenase: SAMN05444156_1347.
Step 6: 3-Amino-2-oxopropyl phosphate => Pyridoxine phosphate. 3-Amino-2-oxopropyl phosphate + 1-Deoxy-D-xylulose 5-phosphate <=> Pyridoxine phosphate + Orthophosphate + 2 H2O (R05838, EC 2.6.99.2). Catalysed by pyridoxine 5-phosphate synthase: SAMN05444156_2634.
Step 7: Pyridoxine phosphate => Pyridoxal phosphate. Pyridoxine phosphate + Oxygen <=> Hydrogen peroxide + Pyridoxal phosphate (R00278, EC 1.4.3.5). Catalysed by pyridoxamine 5'-phosphate oxidase: SAMN05444156_0387.

Reaction sequence 14 (genes listed for only part of it):
Step 1: Tetrahydrofolate => 5,10-Methylenetetrahydrofolate. 5,10-Methylenetetrahydrofolate + Glycine + H2O <=> Tetrahydrofolate + L-Serine (R00945, EC 2.1.2.1). Catalysed by glycine hydroxymethyltransferase: SAMN05444156_1647.
Step 2: 5,10-Methylenetetrahydrofolate <=> 5,10-Methenyltetrahydrofolate. 5,10-Methylenetetrahydrofolate + NADP+ <=> 5,10-Methenyltetrahydrofolate + NADPH (R01220, EC 1.5.1.5). Catalysed by methylenetetrahydrofolate dehydrogenase (NADP+) / methenyltetrahydrofolate cyclohydrolase: SAMN05444156_1828.
Step 3: 5,10-Methenyltetrahydrofolate <=> 10-Formyltetrahydrofolate. 5,10-Methenyltetrahydrofolate + H2O <=> 10-Formyltetrahydrofolate + H+ (R01655, EC 3.5.4.9). Catalysed by methylenetetrahydrofolate dehydrogenase (NADP+) / methenyltetrahydrofolate cyclohydrolase: SAMN05444156_1828.
Step 4: 10-Formyltetrahydrofolate => Tetrahydrofolate. Reaction R00943. No gene is listed for this step.

Reaction sequence 15 (genes listed for only part of it):
Step 1: Pantothenate => D-4'-Phosphopantothenate. ATP + Pantothenate <=> ADP + D-4'-Phosphopantothenate (R03018, EC 2.7.1.33). Catalysed by type III pantothenate kinase: SAMN05444156_1364.
Step 2: D-4'-Phosphopantothenate => (R)-4'-Phosphopantothenoyl-L-cysteine. Reaction R04230 or R04231. No gene is listed for this step.
Step 3: (R)-4'-Phosphopantothenoyl-L-cysteine => Pantetheine 4'-phosphate. Reaction R03269. No gene is listed for this step.
Step 4: Pantetheine 4'-phosphate => Dephospho-CoA. ATP + Pantetheine 4'-phosphate <=> Diphosphate + Dephospho-CoA (R03035, EC 2.7.7.3). Catalysed by pantetheine-phosphate adenylyltransferase: SAMN05444156_2525.
Step 5: Dephospho-CoA => CoA. ATP + Dephospho-CoA <=> ADP + CoA (R00130, EC 2.7.1.24). Catalysed by dephospho-CoA kinase: SAMN05444156_1899.

Reaction sequence 16 (genes listed for only part of it):
Step 1: Pimeloyl-[acyl-carrier protein] => 8-Amino-7-oxononanoate. Reaction R10124. No gene is listed for this step.
Step 2: New starting compound: Pimeloyl-CoA => 8-Amino-7-oxononanoate. Reaction R03210. No gene is listed for this step.
Step 3: 8-Amino-7-oxononanoate => 7,8-Diaminononanoate. S-Adenosyl-L-methionine + 8-Amino-7-oxononanoate <=> S-Adenosyl-4-methylthio-2-oxobutanoate + 7,8-Diaminononanoate (R03231, EC 2.6.1.62). Catalysed by adenosylmethionine---8-amino-7-oxononanoate aminotransferase: SAMN05444156_0074.
Step 4: 7,8-Diaminononanoate => Dethiobiotin. ATP + 7,8-Diaminononanoate + CO2 <=> ADP + Orthophosphate + Dethiobiotin (R03182, EC 6.3.3.3). Catalysed by dethiobiotin synthetase: SAMN05444156_1934.
Step 5: Dethiobiotin => Biotin. Dethiobiotin + Sulfur donor + 2 S-Adenosyl-L-methionine + 2 e- + 2 H+ <=> Biotin + 2 L-Methionine + 2 5'-Deoxyadenosine (R01078, EC 2.8.1.6). Catalysed by biotin synthase: SAMN05444156_1240, SAMN05444156_1675.

Reaction sequence 17 (genes listed for only part of it):
Step 1: Octanoyl-[acp] => [Lipoyl-carrier protein E2]-N6-octanoyl-L-lysine. Reaction R12427. No gene is listed for this step.
Step 2: [Lipoyl-carrier protein E2]-N6-octanoyl-L-lysine => Enzyme N6-(dihydrolipoyl)lysine. [Lipoyl-carrier protein E2]-N6-octanoyl-L-lysine + [Fe-S] cluster scaffold protein carrying a [4Fe-4S]2+ cluster + 2 S-Adenosyl-L-methionine + 2 Reduced [2Fe-2S] ferredoxin + 8 H+ <=> Enzyme N6-(dihydrolipoyl)lysine + [Fe-S] cluster scaffold protein + 2 Hydrogen sulfide + 4 Fe2+ + 2 L-Methionine + 2 5'-Deoxyadenosine + 2 Oxidized [2Fe-2S] ferredoxin (R12423, EC 2.8.1.8). Catalysed by lipoyl synthase: SAMN05444156_2004.
Step 3: From the substrate of step 1: Octanoyl-[acp] => [Glycine cleavage system H]-N6-octanoyl-L-lysine. Octanoyl-[acp] + Glycine cleavage system H <=> [Glycine cleavage system H]-N6-octanoyl-L-lysine + Acyl-carrier protein (R12428, EC 2.3.1.181). Catalysed by lipoyl(octanoyl) transferase: SAMN05444156_0265.
Step 4: [Glycine cleavage system H]-N6-octanoyl-L-lysine => Dihydrolipoylprotein. [Glycine cleavage system H]-N6-octanoyl-L-lysine + [Fe-S] cluster scaffold protein carrying a [4Fe-4S]2+ cluster + 2 S-Adenosyl-L-methionine + 2 Reduced [2Fe-2S] ferredoxin + 8 H+ <=> Dihydrolipoylprotein + [Fe-S] cluster scaffold protein + 2 Hydrogen sulfide + 4 Fe2+ + 2 L-Methionine + 2 5'-Deoxyadenosine + 2 Oxidized [2Fe-2S] ferredoxin (R12424, EC 2.8.1.8). Catalysed by lipoyl synthase: SAMN05444156_2004.

Further reactions:
* Uroporphyrinogen III => Precorrin 2. 2 S-Adenosyl-L-methionine + Uroporphyrinogen III <=> 2 S-Adenosyl-L-homocysteine + Precorrin 2 (R03194, EC 2.1.1.107). Catalysed by uroporphyrinogen III methyltransferase / synthase: SAMN05444156_1106.
* Sirohydrochlorin => Cobalt-sirohydrochlorin. Sirohydrochlorin + Cobalt ion <=> Cobalt-sirohydrochlorin + 2 H+ (R05807, EC 4.99.1.3). Catalysed by sirohydrochlorin cobaltochelatase: SAMN05444156_1472.
* Demethylmenaquinol => Menaquinol. Demethylmenaquinol + S-Adenosyl-L-methionine <=> Menaquinol + S-Adenosyl-L-homocysteine (R09736, EC 2.1.1.163). Catalysed by demethylmenaquinone methyltransferase / 2-methoxy-6-polyprenyl-1,4-benzoquinol methylase: SAMN05444156_0523.
* 4-Hydroxybenzoate + all-trans-Polyprenyl diphosphate => 4-Hydroxy-3-polyprenylbenzoate. all-trans-Polyprenyl diphosphate + 4-Hydroxybenzoate <=> 4-Hydroxy-3-polyprenylbenzoate + Diphosphate (R05000, EC 2.5.1.39). Catalysed by 4-hydroxybenzoate polyprenyltransferase: SAMN05444156_3073.
* 4-Hydroxy-3-polyprenylbenzoate => 2-Polyprenylphenol. 2-Polyprenylphenol + CO2 <=> 4-Hydroxy-3-polyprenylbenzoate (R04985, EC 4.1.1.98). Catalysed by 4-hydroxy-3-polyprenylbenzoate decarboxylase: SAMN05444156_1911; flavin prenyltransferase: SAMN05444156_3062.
* 2-Methoxy-6-all-trans-polyprenyl-1,4-benzoquinol => 5-Methoxy-2-methyl-3-(all-trans-polyprenyl)benzene-1,4-diol. S-Adenosyl-L-methionine + 2-Methoxy-6-all-trans-polyprenyl-1,4-benzoquinol <=> S-Adenosyl-L-homocysteine + 5-Methoxy-2-methyl-3-(all-trans-polyprenyl)benzene-1,4-diol (R09737, EC 2.1.1.201). Catalysed by demethylmenaquinone methyltransferase / 2-methoxy-6-polyprenyl-1,4-benzoquinol methylase: SAMN05444156_0523.
* Cob(II)yrinate a,c diamide => Adenosyl cobyrinate a,c diamide. 2 ATP + 2 Cob(II)yrinate a,c diamide + [Reduced NADPH---hemoprotein reductase] <=> 2 Triphosphate + 2 Adenosyl cobyrinate a,c diamide + [Oxidized NADPH---hemoprotein reductase] (R12184, EC 2.5.1.17). Catalysed by cob(I)alamin adenosyltransferase: SAMN05444156_1810.
* Fe-coproporphyrin III => Heme. Fe-coproporphyrin III + 2 Hydrogen peroxide <=> Heme + 2 CO2 + 4 H2O (R11522, EC 1.3.98.5). Catalysed by hydrogen peroxide-dependent heme synthase: SAMN05444156_1993.
* D-Fructose 6-phosphate => D-Mannose 6-phosphate. D-Mannose 6-phosphate <=> D-Fructose 6-phosphate (R00772, EC 5.3.1.8). Catalysed by mannose-6-phosphate isomerase: SAMN05444156_1748.
* D-Glucose 1-phosphate => UDP-glucose. UTP + D-Glucose 1-phosphate <=> Diphosphate + UDP-glucose (R00289, EC 2.7.7.9). Catalysed by UTP--glucose-1-phosphate uridylyltransferase: SAMN05444156_1955.
* UDP-glucose => UDP-glucuronate. UDP-glucose + H2O + 2 NAD+ <=> UDP-glucuronate + 2 NADH + 2 H+ (R00286, EC 1.1.1.22). Catalysed by UDPglucose 6-dehydrogenase: SAMN05444156_2809.
* Thiamin monophosphate => Thiamine. Thiamin monophosphate + H2O <=> Thiamine + Orthophosphate (R02135, EC 3.1.3.1). Catalysed by alkaline phosphatase: SAMN05444156_0798.
* (2R)-O-Phospho-3-sulfolactate => (2R)-3-Sulfolactate. (2R)-O-Phospho-3-sulfolactate + H2O <=> (2R)-3-Sulfolactate + Orthophosphate (R05789, EC 3.1.3.71). Catalysed by 2-phosphosulfolactate phosphatase: SAMN05444156_1141.
* 8-Amino-7-(carboxyamino)nonanoate => Dethiobiotin. 8-Amino-7-(carboxyamino)nonanoate + ATP <=> Dethiobiotin + ADP + Orthophosphate (R12934, EC 6.3.3.3). Catalysed by dethiobiotin synthetase: SAMN05444156_1934.
* Chorismate => 4-Amino-4-deoxychorismate. Chorismate + L-Glutamine <=> 4-Amino-4-deoxychorismate + L-Glutamate (R01716, EC 2.6.1.85). Catalysed by para-aminobenzoate synthetase component I: SAMN05444156_2735.
* 4-Amino-4-deoxychorismate => 4-Aminobenzoate. 4-Amino-4-deoxychorismate <=> 4-Aminobenzoate + Pyruvate (R05553, EC 4.1.3.38). Catalysed by 4-amino-4-deoxychorismate lyase: SAMN05444156_2650.
* Heme => Heme O. Heme + H2O + trans,trans-Farnesyl diphosphate <=> Heme O + Diphosphate (R07411, EC 2.5.1.141). Catalysed by heme o synthase: SAMN05444156_2402.
* Heme O => Heme A. Heme O + H2O + 2 Acceptor <=> Heme A + 2 Reduced acceptor (R07412, EC 1.17.99.9). Catalysed by heme a synthase: SAMN05444156_2401.
* GTP => 7,8-Dihydroneopterin 3'-triphosphate. GTP + H2O <=> 7,8-Dihydroneopterin 3'-triphosphate + Formate (R00424, EC 3.5.4.16). Catalysed by GTP cyclohydrolase IB: SAMN05444156_1336.
* 7,8-Dihydroneopterin 3'-triphosphate => 6-Pyruvoyltetrahydropterin. 7,8-Dihydroneopterin 3'-triphosphate <=> 6-Pyruvoyltetrahydropterin + Triphosphate (R04286, EC 4.2.3.12). Catalysed by 6-pyruvoyltetrahydropterin/6-carboxytetrahydropterin synthase: SAMN05444156_2780.
* 4-Methyl-5-(2-phosphooxyethyl)thiazole + 4-Amino-5-hydroxymethyl-2-methylpyrimidine diphosphate => Thiamin monophosphate. 4-Amino-5-hydroxymethyl-2-methylpyrimidine diphosphate + 4-Methyl-5-(2-phosphooxyethyl)thiazole <=> Diphosphate + Thiamin monophosphate (R03223, EC 2.5.1.3). Catalysed by thiamine-phosphate pyrophosphorylase: SAMN05444156_2416.
* NAD+ => NADP+. ATP + NAD+ <=> ADP + NADP+ (R00104, EC 2.7.1.23). Catalysed by NAD+ kinase: SAMN05444156_1637.
* Dihydrofolate <=> Folate. Dihydrofolate + NAD+ <=> Folate + NADH + H+ (R02235, EC 1.5.1.3). Catalysed by dihydrofolate reductase: SAMN05444156_0232.
* Folate => Tetrahydrofolate. Tetrahydrofolate + 2 NAD+ <=> Folate + 2 NADH + 2 H+ (R00937, EC 1.5.1.3). Catalysed by dihydrofolate reductase: SAMN05444156_0232.
* Tetrahydrofolate <=> THF-L-glutamate. ATP + Tetrahydrofolate + L-Glutamate <=> ADP + Orthophosphate + THF-L-glutamate (R00942, EC 6.3.2.17). Catalysed by dihydrofolate synthase / folylpolyglutamate synthase: SAMN05444156_3168.
* Folate => Tetrahydrofolate. Tetrahydrofolate + 2 NADP+ <=> Folate + 2 NADPH + 2 H+ (R00940, EC 1.5.1.3). Catalysed by dihydrofolate reductase: SAMN05444156_0232.
* Dihydrofolate <=> Folate. Dihydrofolate + NADP+ <=> Folate + NADPH + H+ (R02236, EC 1.5.1.3). Catalysed by dihydrofolate reductase: SAMN05444156_0232.
* UDP-glucuronate <=> UDP-D-galacturonate (R01385, EC 5.1.3.6). Catalysed by UDP-glucuronate 4-epimerase: SAMN05444156_2887.
* 4-Amino-5-hydroxymethyl-2-methylpyrimidine => 4-Amino-2-methyl-5-(phosphooxymethyl)pyrimidine. ATP + 4-Amino-5-hydroxymethyl-2-methylpyrimidine <=> ADP + 4-Amino-2-methyl-5-(phosphooxymethyl)pyrimidine (R03471, EC 2.7.1.49). Catalysed by hydroxymethylpyrimidine/phosphomethylpyrimidine kinase: SAMN05444156_0204.
* Enzyme N6-(dihydrolipoyl)lysine <=> Enzyme N6-(lipoyl)lysine. Enzyme N6-(dihydrolipoyl)lysine + NAD+ <=> Enzyme N6-(lipoyl)lysine + NADH + H+ (R07618, EC 1.8.1.4). Catalysed by dihydrolipoyl dehydrogenase: SAMN05444156_0683, SAMN05444156_1601.
* L-Methionine => S-Adenosyl-L-methionine. Orthophosphate + Diphosphate + S-Adenosyl-L-methionine <=> ATP + L-Methionine + H2O (R00177, EC 2.5.1.6). Catalysed by S-adenosylmethionine synthetase: SAMN05444156_2786.
* Cob(I)alamin => Cobamide coenzyme. ATP + Cob(I)alamin <=> Triphosphate + Cobamide coenzyme (R01492, EC 2.5.1.17). Catalysed by cob(I)alamin adenosyltransferase: SAMN05444156_1810.
* L-Cysteine => [Enzyme]-S-sulfanylcysteine. [Enzyme]-cysteine + L-Cysteine <=> [Enzyme]-S-sulfanylcysteine + L-Alanine (R07460, EC 2.8.1.7). Catalysed by cysteine desulfurase: SAMN05444156_1328, SAMN05444156_1464, SAMN05444156_2409.
* 7,8-Dihydrobiopterin => Tetrahydrobiopterin. Tetrahydrobiopterin + NADP+ <=> 7,8-Dihydrobiopterin + NADPH + H+ (R11765, EC 1.5.1.3). Catalysed by dihydrofolate reductase: SAMN05444156_0232.
* THF-polyglutamate <=> THF-polyglutamate. ATP + THF-polyglutamate(n) + L-Glutamate <=> ADP + Orthophosphate + THF-polyglutamate(n+1) (R04241, EC 6.3.2.17). Catalysed by dihydrofolate synthase / folylpolyglutamate synthase: SAMN05444156_3168.

This pathway is Biosynthesis of cofactors - Verrucomicrobium sp. GAS474.
KEGG pathway veg01240
Class: Pathway map

Modules complete in this genome:
* Tetrahydrofolate biosynthesis, GTP => THF (M00126)
* Adenine ribonucleotide biosynthesis, IMP => ADP,ATP (M00049)
* Pyrimidine ribonucleotide biosynthesis, UMP => UDP/UTP,CDP/CTP (M00052)
* NAD biosynthesis, aspartate => quinolinate => NAD (M00115)
* Pantothenate biosynthesis, valine/L-aspartate => pantothenate (M00119)
* Molybdenum cofactor biosynthesis, GTP => molybdenum cofactor (M00880)
